# Cardiolipin Biosynthesis CL(20:4(5Z,8Z,11Z,14Z)/18:1(9Z)/20:3(11Z,14Z,17Z)/14:0) (SMP0240995)

Organism: Homo sapiens
Category: Metabolite Pathway / Metabolic

## Description
Cardiolipin (CL) is an important component of the inner mitochondrial membrane where it constitutes about 20% of the total lipid composition. It is essential for the optimal function of numerous enzymes that are involved in mitochondrial energy metabolism (Wikipedia). Cardiolipin biosynthesis occurs mainly in the mitochondria, but there also exists an alternative synthesis route for CDP-diacylglycerol that takes place in the endoplasmic reticulum. This second route may supplement this pathway. All membrane-localized enzymes are coloured dark green in the image. First, dihydroxyacetone phosphate (or glycerone phosphate) from glycolysis is used by the cytosolic enzyme glycerol-3-phosphate dehydrogenase [NAD(+)] to synthesize sn-glycerol 3-phosphate. Second, the mitochondrial outer membrane enzyme glycerol-3-phosphate acyltransferase esterifies an acyl-group to the sn-1 position of sn-glycerol 3-phosphate to form 1-acyl-sn-glycerol 3-phosphate (lysophosphatidic acid or LPA). Third, the enzyme 1-acyl-sn-glycerol-3-phosphate acyltransferase converts LPA into phosphatidic acid (PA or 1,2-diacyl-sn-glycerol 3-phosphate) by esterifying an acyl-group to the sn-2 position of the glycerol backbone. PA is then transferred to the inner mitochondrial membrane to continue cardiolipin synthesis. Fourth, magnesium-dependent phosphatidate cytidylyltransferase catalyzes the conversion of PA into CDP-diacylglycerol. Fifth, CDP-diacylglycerol--glycerol-3-phosphate 3-phosphatidyltransferase synthesizes phosphatidylglycerophosphate (PGP). Sixth, phosphatidylglycerophosphatase and protein-tyrosine phosphatase dephosphorylates PGP to form phosphatidylglycerol (PG). Last, cardiolipin synthase catalyzes the synthesis of cardiolipin by transferring a phosphatidyl group from a second CDP-diacylglycerol to PG. It requires a divalent metal cation cofactor.

## Proteins
Glycerol-3-phosphate dehydrogenase [NAD(+)], cytoplasmic (GPD1, P21695); 1-Acyl-sn-glycerol-3-phosphate acyltransferase epsilon (AGPAT5, Q9NUQ2); Phosphatidate cytidylyltransferase 2 (CDS2, O95674); CDP-diacylglycerol--glycerol-3-phosphate 3-phosphatidyltransferase, mitochondrial (PGS1, Q32NB8); Phosphatidylglycerophosphatase and protein-tyrosine phosphatase 1 (PTPMT1, Q8WUK0); Cardiolipin synthase (CRLS1, Q9UJA2); Glycerol-3-phosphate acyltransferase

## Genes in the diagram
GPAM

## Metabolites
Arachidonyl-CoA; CDP-DG(20:4(5Z,8Z,11Z,14Z)/18:1(9Z)); Coenzyme A; Cytidine monophosphate; Cytidine triphosphate; Dihydroxyacetone phosphate; Glycerol 3-phosphate; Hydrogen Ion; LysoPA(20:4(5Z,8Z,11Z,14Z)/0:0); NAD; NADH; Oleoyl-CoA; PA(20:4(5Z,8Z,11Z,14Z)/18:1(9Z)); PG(16:0/16:0); PGP(20:4(5Z,8Z,11Z,14Z)/18:1(9Z)); Phosphate; Pyrophosphate; Water

## Reactions among these elements
1. Dihydroxyacetone phosphate + NADH => Glycerol 3-phosphate + NAD; catalysed by Glycerol-3-phosphate dehydrogenase [NAD(+)], cytoplasmic (GPD1)
2. Arachidonyl-CoA + Glycerol 3-phosphate => Coenzyme A + LysoPA(20:4(5Z,8Z,11Z,14Z)/0:0); catalysed by Glycerol-3-phosphate acyltransferase (GPAM)
3. LysoPA(20:4(5Z,8Z,11Z,14Z)/0:0) + Oleoyl-CoA => PA(20:4(5Z,8Z,11Z,14Z)/18:1(9Z)) + Coenzyme A; catalysed by 1-Acyl-sn-glycerol-3-phosphate acyltransferase epsilon (AGPAT5)
4. Cytidine triphosphate + PA(20:4(5Z,8Z,11Z,14Z)/18:1(9Z)) => Pyrophosphate + CDP-DG(20:4(5Z,8Z,11Z,14Z)/18:1(9Z)); catalysed by Phosphatidate cytidylyltransferase 2 (CDS2)
5. CDP-DG(20:4(5Z,8Z,11Z,14Z)/18:1(9Z)) + Glycerol 3-phosphate => PGP(20:4(5Z,8Z,11Z,14Z)/18:1(9Z)) + Cytidine monophosphate; catalysed by CDP-diacylglycerol--glycerol-3-phosphate 3-phosphatidyltransferase, mitochondrial (PGS1)

## References
PMID 16678169, PMID 21173190, PMID 22409430, PMID 18238778, PMID 16460752, PMID 24549054, PMID 7772607, PMID 14702039, PMID 17974005